# Cardiolipin Biosynthesis CL(10:0/10:0/13:0/i-15:0) (SMP0596829)

Organism: Rattus norvegicus
Category: Metabolite Pathway / Metabolic
Propagated by homology from SMP0175395

## Summary
Cardiolipin (CL) is an important component of the inner mitochondrial membrane where it constitutes about 20% of the total lipid composition. It is essential for the optimal function of numerous enzymes that are involved in mitochondrial energy metabolism (Wikipedia). Cardiolipin biosynthesis occurs mainly in the mitochondria, but there also exists an alternative synthesis route for CDP-diacylglycerol that takes place in the endoplasmic reticulum. This second route may supplement this pathway. All membrane-localized enzymes are coloured dark green in the image. First, dihydroxyacetone phosphate (or glycerone phosphate) from glycolysis is used by the cytosolic enzyme glycerol-3-phosphate dehydrogenase [NAD(+)] to synthesize sn-glycerol 3-phosphate. Second, the mitochondrial outer membrane enzyme glycerol-3-phosphate acyltransferase esterifies an acyl-group to the sn-1 position of sn-glycerol 3-phosphate to form 1-acyl-sn-glycerol 3-phosphate (lysophosphatidic acid or LPA). Third, the enzyme 1-acyl-sn-glycerol-3-phosphate acyltransferase converts LPA into phosphatidic acid (PA or 1,2-diacyl-sn-glycerol 3-phosphate) by esterifying an acyl-group to the sn-2 position of the glycerol backbone. PA is then transferred to the inner mitochondrial membrane to continue cardiolipin synthesis. Fourth, magnesium-dependent phosphatidate cytidylyltransferase catalyzes the conversion of PA into CDP-diacylglycerol. Fifth, CDP-diacylglycerol--glycerol-3-phosphate 3-phosphatidyltransferase synthesizes phosphatidylglycerophosphate (PGP). Sixth, phosphatidylglycerophosphatase and protein-tyrosine phosphatase dephosphorylates PGP to form phosphatidylglycerol (PG). Last, cardiolipin synthase catalyzes the synthesis of cardiolipin by transferring a phosphatidyl group from a second CDP-diacylglycerol to PG. It requires a divalent metal cation cofactor.

## References
PMID 15057822, PMID 22673903, PMID 15489334, PMID 15632090